One subsystem of Path2Models BMID000000142041, a genome-scale metabolic model of Streptococcus pneumoniae (strain AP200): 4 reactions and 4 genes.
The model assigns no subsystems; reactions are grouped by the KEGG pathway of their KEGG reaction, so a group may be only a fragment of its pathway. Arrows are two-way because the pipeline did not curate directions.

1. (S)-Hydroxydecanoyl-CoA hydro-lyase, EC 4.2.1.17, 4.2.1.74
   H2O + trans-dec-2-enoyl-CoA <-> (S)-3-hydroxydecanoyl-CoA  (intracellular)
   Genes: MetaCyc_GHDB_432_MONOMER
   KEGG R04744

2. (S)-3-Hydroxybutanoyl-CoA hydro-lyase, EC 4.2.1.-, 4.2.1.116, 4.2.1.17, 4.2.1.55
   H2O + crotonoyl-CoA(4-) <-> (S)-3-hydroxybutanoyl-CoA(4-)  (intracellular)
   Genes: MetaCyc_GHDB_432_MONOMER
   KEGG R03026

3. primary_alcohol:NAD+ oxidoreductase, EC 1.1.1.1, 1.1.1.71
   H(+) + NADH(2-) + aldehyde <-> NAD(+) + a primary alcohol  (intracellular)
   Genes: MetaCyc_GHDB_2202_MONOMER
   KEGG R00623, R07326

4. Aldehyde:NAD+ oxidoreductase, EC 1.2.1.3, 1.2.1.5
   H2O + aldehyde + NAD(+) <-> 2 H(+) + NADH(2-) + fatty acid anion  (intracellular)
   Genes: MetaCyc_GHDB_1072_MONOMER or MetaCyc_GHDB_2050_MONOMER
   KEGG R00538, R00631

Subsystem: Fatty acid degradation